Organism: Rattus norvegicus
Category: Metabolic

Summary:
A triglyceride (TG, triacylglycerol, TAG, or triacylglyceride) is an ester derived from glycerol and three fatty acids. Triglycerides are the main constituents of body fat in humans and other animals, as well as vegetable fat. They are also present in the blood to enable the bidirectional transference of adipose fat and blood glucose from the liver, and are a major component of human skin oils (Wikipedia). De novo biosynthesis of triglycerides is also known as the phosphatidic acid pathway, and it is mainly associated with the liver and adipose tissue. All membrane-localized enzymes are coloured dark green in the image. First, dihydroxyacetone phosphate (or glycerone phosphate) from glycolysis is used by the cytosolic enzyme glycerol-3-phosphate dehydrogenase [NAD(+)] to synthesize sn-glycerol 3-phosphate. Second, the mitochondrial outer membrane enzyme glycerol-3-phosphate acyltransferase esterifies an acyl-group to the sn-1 position of sn-glycerol 3-phosphate to form 1-acyl-sn-glycerol 3-phosphate (lysophosphatidic acid or LPA). The next three steps are localized to the endoplasmic reticulum membrane. The enzyme 1-acyl-sn-glycerol-3-phosphate acyltransferase converts LPA into phosphatidic acid (1,2-diacyl-sn-glycerol 3-phosphate) by esterifying an acyl-group to the sn-2 position of the glycerol backbone. Next, magnesium-dependent phosphatidate phosphatase catalyzes the conversion of phosphatidic acid into diacylglycerol. Last, the enzyme diacylglycerol O-acyltransferase synthesizes triacylglycerol from diacylglycerol and a fatty acyl-CoA.

Steps:
1. NADH + Dihydroxyacetone phosphate + Hydrogen Ion => NAD + Glycerol 3-phosphate; enzyme: Glycerol-3-phosphate dehydrogenase [NAD(+)], cytoplasmic (Gpd1l)
2. gamma-Linolenoyl-CoA + Glycerol 3-phosphate => Coenzyme A + LPA(18:3(6Z,9Z,12Z)/0:0); enzyme: Glycerol-3-phosphate acyltransferase 2, mitochondrial (Gpat2)
3. Transport: LPA(18:3(6Z,9Z,12Z)/0:0) [Mitochondrial Outer Membrane] => LPA(18:3(6Z,9Z,12Z)/0:0) [Endoplasmic Reticulum Membrane]
4. Gondoyl-CoA + LPA(18:3(6Z,9Z,12Z)/0:0) => Coenzyme A + PA(18:3(6Z,9Z,12Z)/20:1(11Z)); enzyme: 1-acylglycerol-3-phosphate O-acyltransferase 1
5. Water + PA(18:3(6Z,9Z,12Z)/20:1(11Z)) => DG(18:3(6Z,9Z,12Z)/20:1(11Z)/0:0) + Phosphate; enzyme: Lipin 2
6. DG(18:3(6Z,9Z,12Z)/20:1(11Z)/0:0) + Eicosatetraenoyl-CoA => Coenzyme A + TG(18:3(6Z,9Z,12Z)/20:1(11Z)/20:4(8Z,11Z,14Z,17Z)); enzyme: Diacylglycerol O-acyltransferase (Dgat1)

Linked pathways:
Glycolysis via Dihydroxyacetone phosphate

Proteins:
Glycerol-3-phosphate dehydrogenase [NAD(+)] (Gpd1l, D3ZAP9); Glycerol-3-phosphate acyltransferase 2, mitochondrial (Gpat2, D3ZI76); 1-acylglycerol-3-phosphate O-acyltransferase 1; Lipin 2; Diacylglycerol O-acyltransferase 1 (Dgat1, Q9ERM3)

Metabolites:
Coenzyme A; DG(18:3(6Z,9Z,12Z)/20:1(11Z)/0:0); Dihydroxyacetone phosphate; Eicosatetraenoyl-CoA; Glycerol 3-phosphate; Gondoyl-CoA; Hydrogen Ion; LPA(18:3(6Z,9Z,12Z)/0:0); NAD; NADH; PA(18:3(6Z,9Z,12Z)/20:1(11Z)); Phosphate; TG(18:3(6Z,9Z,12Z)/20:1(11Z)/20:4(8Z,11Z,14Z,17Z)); Water; gamma-Linolenoyl-CoA

Pathway: De Novo Triacylglycerol Biosynthesis TG(18:3(6Z,9Z,12Z)/20:1(11Z)/20:4(8Z,11Z,14Z,17Z)) (SMP0090963, PW091983)